# De Novo Triacylglycerol Biosynthesis TG(14:0/22:4(7Z,10Z,13Z,16Z)/15:0) (SMP0016708, PW017583)

Organism: Homo sapiens
Category: Metabolic

## Steps
1. NADH + Dihydroxyacetone phosphate + Hydrogen Ion => NAD + Glycerol 3-phosphate; catalyst: Glycerol-3-phosphate dehydrogenase [NAD(+)], cytoplasmic (GPD1)
2. Tetradecanoyl-CoA + Glycerol 3-phosphate => Coenzyme A + LPA(14:0/0:0); catalyst: Glycerol-3-phosphate acyltransferase 1, mitochondrial (GPAM)
3. LPA(14:0/0:0) + Adrenoyl-CoA => Coenzyme A + PA(14:0/22:4(7Z,10Z,13Z,16Z)); catalyst: 1-acyl-sn-glycerol-3-phosphate acyltransferase alpha (AGPAT1)
4. Water + PA(14:0/22:4(7Z,10Z,13Z,16Z)) => DG(14:0/22:4(7Z,10Z,13Z,16Z)/0:0) + Phosphate; catalyst: Phosphatidate phosphatase LPIN1 (LPIN1)
5. DG(14:0/22:4(7Z,10Z,13Z,16Z)/0:0) + Pentadecanoyl-CoA => Coenzyme A + TG(14:0/22:4(7Z,10Z,13Z,16Z)/15:0); catalyst: Diacylglycerol O-acyltransferase 1 (DGAT1)

## Linked pathways
Glycolysis via Dihydroxyacetone phosphate

## Proteins
Glycerol-3-phosphate acyltransferase 1, mitochondrial (GPAM, Q9HCL2); Glycerol-3-phosphate dehydrogenase [NAD(+)], cytoplasmic (GPD1, P21695); 1-acyl-sn-glycerol-3-phosphate acyltransferase alpha (AGPAT1, Q99943); Diacylglycerol O-acyltransferase 1 (DGAT1, O75907); Phosphatidate phosphatase LPIN1 (LPIN1, Q14693)

## Metabolites
Adrenoyl-CoA; Coenzyme A; DG(14:0/22:4(7Z,10Z,13Z,16Z)/0:0); Dihydroxyacetone phosphate; Glycerol 3-phosphate; Hydrogen Ion; LPA(14:0/0:0); NAD; NADH; PA(14:0/22:4(7Z,10Z,13Z,16Z)); Pentadecanoyl-CoA; Phosphate; TG(14:0/22:4(7Z,10Z,13Z,16Z)/15:0); Tetradecanoyl-CoA; Water

## Description
A triglyceride (TG, triacylglycerol, TAG, or triacylglyceride) is an ester derived from glycerol and three fatty acids. Triglycerides are the main constituents of body fat in humans and other animals, as well as vegetable fat. They are also present in the blood to enable the bidirectional transference of adipose fat and blood glucose from the liver, and are a major component of human skin oils. (Wikipedia) De novo biosynthesis of triglycerides is also known as the phosphatidic acid pathway, and it is mainly associated with the liver and adipose tissue. All membrane-localized enzymes are coloured dark green in the image. First, dihydroxyacetone phosphate (or glycerone phosphate) from glycolysis is used by the cytosolic enzyme glycerol-3-phosphate dehydrogenase [NAD(+)] to synthesize sn-glycerol 3-phosphate. Second, the mitochondrial outer membrane enzyme glycerol-3-phosphate acyltransferase esterifies an acyl-group to the sn-1 position of sn-glycerol 3-phosphate to form 1-acyl-sn-glycerol 3-phosphate (lysophosphatidic acid or LPA). The next three steps are localized to the endoplasmic reticulum membrane. The enzyme 1-acyl-sn-glycerol-3-phosphate acyltransferase converts LPA into phosphatidic acid (1,2-diacyl-sn-glycerol 3-phosphate) by esterifying an acyl-group to the sn-2 position of the glycerol backbone. Next, magnesium-dependent phosphatidate phosphatase catalyzes the conversion of phosphatidic acid into diacylglycerol. Last, the enzyme diacylglycerol O-acyltransferase synthesizes triacylglycerol from diacylglycerol and a fatty acyl-CoA.

## References
PMID 18238778, PMID 21873652, PMID 16214399, PMID 8944226, PMID 24549054, PMID 7772607, PMID 14702039, PMID 17974005